2702.97 (emmamglass/bacterialvaginosis_interactions): Peptidoglycan biosynthesis
Organism: Gardnerella vaginalis
8 reactions and 6 genes.
The model file names no subsystems; reactions are grouped by the subsystem or pathway that their identifiers have in BiGG, VMH, KEGG or MetaCyc, so a group may be only a fragment of its pathway.
Gene identifiers with a prefix, such as gvg:HMPREF0421_20470, appear to be sequence matches in KEGG and can belong to other species.

- UDP-N-acetylmuramoyl-L-alanyl-D-glutamyl-L-lysine + ATP + Ala-Ala ⇌ UDP-N-acetylmuramoyl-L-alanyl-D-glutamyl-L-lysyl-D-alanyl-D-alanine + ADP + Phosphate + H+ in the cytosol. Udp-N-Acetylmuramoyl-L-Alanyl-D-Glutamyl-L-Lysine:Alanyl-D-Alanine Ligase (Adp-Forming) (EC 6.3.2.10), encoded by gvg:HMPREF0421_20470 or slac:SKTS_14590.
- Bactoprenyl diphosphate + H2O → Phosphate + 2 H+ + Undecaprenylphosphate in the cytosol. Undecaprenyl-diphosphate phosphohydrolase (EC 3.6.1.27), encoded by lje:BUE77_02575.
- UDPMurAc(oyl-L-Ala-D-gamma-Glu-L-Lys-D-Ala-D-Ala) + Undecaprenylphosphate ⇌ MurAc(oyl-L-Ala-D-gamma-Glu-L-Lys-D-Ala-D-Ala)-diphospho- undecaprenol + UMP in the cytosol. Udpmurac(Oyl-L-Ala-D-Gamma-Glu-L-Lys-D-Ala-D-Ala):Undecaprenyl-Phosphate Phospho-N-Acetylmuramoyl-Pentapeptide-Transferase (EC 2.7.8.13), encoded by gvg:HMPREF0421_20471.
- Undecaprenylphosphate + UDP-N-acetylmuramoyl-L-alanyl-D-glutamyl-6-carboxy-L-lysyl-D-alanyl- D-alanine ⇌ UMP + Undecaprenyl-diphospho-N-acetylmuramoyl-L-alanyl-D-glutamyl-meso-2-6-diaminopimeloyl-D-alanyl-D-alanine in the cytosol. Udp-N-Acetylmuramoyl-L-Alanyl-Gamma-D-Glutamyl-Meso-2,6-Diaminopimeloyl-D-Alanyl-D-Alanine:Undecaprenyl-Phosphate Phospho-N-Acetylmuramoyl-Pentapeptide-Transferase (EC 2.7.8.13), encoded by gvg:HMPREF0421_20471.
- Undecaprenyl-diphospho-N-acetylmuramoyl-L-alanyl-D-glutamyl-meso-2-6-diaminopimeloyl-D-alanyl-D-alanine + UDP-N-acetylglucosamine ⇌ Undecaprenyl-diphospho-N-acetylmuramoyl--N-acetylglucosamine-L-ala-D-glu-meso-2-6-diaminopimeloyl-D-ala-D-ala + UDP in the cytosol. Udp-N-Acetyl-D-Glucosamine:Undecaprenyl-Diphospho-N-Acetylmuramoyl-L-Alanyl-Gamma-D-Glutamyl-Meso-2,6-Diaminopimeloyl-D-Alanyl-D-Alanine 4-Beta-N-Acetylglucosaminlytransferase (EC 2.4.1.227), encoded by lxy:O159_16300 or gvg:HMPREF0421_20474.
- MurAc(oyl-L-Ala-D-gamma-Glu-L-Lys-D-Ala-D-Ala)-diphospho- undecaprenol + UDP-N-acetylglucosamine ⇌ Undecaprenyl-diphospho-N-acetylmuramoyl-(N-acetylglucosamine)-L-alanyl-gamma-D-glutamyl-L-lysyl-D-alanyl-D-alanine + UDP in the cytosol. Udp-N-Acetyl-D-Glucosamine:N-Acetyl-Alpha-D-Muramyl(Oyl-L-Ala-Gamma-D-Glu-L-Lys-D-Ala-D-Ala)-Diphosphoundecaprenol 4-Beta-N-Acetylglucosaminlytransferase (EC 2.4.1.227), encoded by lxy:O159_16300 or gvg:HMPREF0421_20474.
- ATP + L-Lysine + UDP-N-acetylmuramoyl-L-alanyl-D-glutamate → UDP-N-acetylmuramoyl-L-alanyl-gamma-D-glutamyl-L-lysine + ADP + Phosphate + H+ in the cytosol. UDP-N-acetylmuramoyl-L-alanyl-D-glutamate:L-lysine ligase (EC 6.3.2.7), no gene assigned.
- UDP-N-acetylmuramoyl-L-alanyl-gamma-D-glutamyl-L-lysine + ATP + Ala-Ala → UDPMurAc(oyl-L-Ala-D-gamma-Glu-L-Lys-D-Ala-D-Ala) + ADP + Phosphate + H+ in the cytosol. UDP-N-acetylmuramoyl-L-alanyl-D-glutamyl-L-lysine:alanyl-D-alanine (EC 6.3.2.10), no gene assigned.